One subsystem of SRR9206431.asm1 (Gibbons-Lab/2021_microbiome_course_data), a genome-scale metabolic model of an organism or community that the file does not name: 95 reactions and 3 genes.
The model file names no subsystems; reactions are grouped by the subsystem or pathway that their identifiers have in BiGG, VMH, KEGG or MetaCyc, so a group may be only a fragment of its pathway.

1. 3 Hydroxyacyl ACPCoA Transacylase
   (R)-3-Hydroxyoctanoyl-[acyl-carrier protein] + CoA ⇌ Acyl carrier protein + (R)-Hydroxyoctanoyl-CoA  (cytosol)

2. 3 hydroxyacyl Coa dehydratase   3R  3 hydroxyoctanoyl CoA
   (R)-Hydroxyoctanoyl-CoA ⇌ H2O + Trans-Oct-2-enoyl-CoA  (cytosol)
   Genes: k141_62_56

3. R hydroxy acyl CoA thioesterase  C80
   (R)-Hydroxyoctanoyl-CoA + H2O → 3 hydroxyoctanoic acid + CoA + H+  (cytosol)

4. R 3 Hydroxyacid Acyl CoA Synthetase  C80
   3 hydroxyoctanoic acid + ATP + CoA → (R)-Hydroxyoctanoyl-CoA + AMP + Diphosphate  (cytosol)
   Genes: k141_14_13

5. 3R  3 Hydroxyacyl CoANADP oxidoreductase, EC 1.1.1.36
   3-Oxooctanoyl-CoA + H+ + NADPH ⇌ (R)-Hydroxyoctanoyl-CoA + NADP+  (cytosol)
   Genes: k141_79_158

6. R 3 Hydroxyacid Acyl CoA Synthetase  C40
   ATP + (R)-3-Hydroxybutanoate + CoA → (R)-3-Hydroxybutyryl-CoA + AMP + Diphosphate  (cytosol)
   Genes: k141_14_13

7. 3R  3 Hydroxyacyl CoANADP oxidoreductase, EC 1.1.1.36
   3-Oxodecanoyl-CoA + H+ + NADPH ⇌ (R)-Hydroxydecanoyl-CoA + NADP+  (cytosol)
   Genes: k141_79_158

8. 3 hydroxyacyl Coa dehydratase   3R  3 hydroxydecanoyl CoA
   (R)-Hydroxydecanoyl-CoA ⇌ Trans-Dec-2-enoyl-CoA + H2O  (cytosol)
   Genes: k141_62_56

9. R hydroxy acyl CoA thioesterase  C100
   (R)-Hydroxydecanoyl-CoA + H2O → 3 hydroxydecanoic acid + CoA + H+  (cytosol)

10. R 3 Hydroxyacid Acyl CoA Synthetase  C100
   3 hydroxydecanoic acid + ATP + CoA → (R)-Hydroxydecanoyl-CoA + AMP + Diphosphate  (cytosol)
   Genes: k141_14_13

11. 3R  3 Hydroxyacyl CoANADP oxidoreductase
   3 oxo 4Z decenoyl CoA + H+ + NADPH ⇌ 3 Hydroxy 4Z decenoyl CoA + NADP+  (cytosol)
   Genes: k141_79_158

12. 3 hydroxyacyl Coa dehydratase   R  3 hydroxy  4Z  decenyl CoA
   3 Hydroxy 4Z decenoyl CoA ⇌ 2 trans 4 cis decadienoyl CoA + H2O  (cytosol)
   Genes: k141_62_56

13. R hydroxy phenyl acyl CoA thioesterase  C101
   3 Hydroxy 4Z decenoyl CoA + H2O → 3 Hydroxy 4Z decenic acid + CoA + H+  (cytosol)

14. R 3 Hydroxyacid Acyl CoA Synthetase  C101
   3 Hydroxy 4Z decenic acid + ATP + CoA → 3 Hydroxy 4Z decenoyl CoA + AMP + Diphosphate  (cytosol)
   Genes: k141_14_13

15. R  Hydroxyacyl CoANADP oxidoreductase
   3-Oxododecanoyl-CoA + H+ + NADPH ⇌ (R)-3-Hydroxydodecanoyl-CoA + NADP+  (cytosol)
   Genes: k141_79_158

16. 3 hydroxyacyl Coa dehydratase   3R  3 hydroxydodecanoyl CoA
   (R)-3-Hydroxydodecanoyl-CoA ⇌ Trans-Dodec-2-enoyl-CoA + H2O  (cytosol)
   Genes: k141_62_56

17. R hydroxy acyl CoA thioesterase  C120
   (R)-3-Hydroxydodecanoyl-CoA + H2O → 3 Hydroxydodecanoic acid + CoA + H+  (cytosol)

18. R 3 Hydroxyacid Acyl CoA Synthetase  C120
   3 Hydroxydodecanoic acid + ATP + CoA → (R)-3-Hydroxydodecanoyl-CoA + AMP + Diphosphate  (cytosol)
   Genes: k141_14_13

19. R  Hydroxyacyl CoANADP oxidoreductase
   3 oxo 5Z dodedecenyl CoA + H+ + NADPH ⇌ (R)-Hydroxydodecanoyl-5-en-CoA + NADP+  (cytosol)
   Genes: k141_79_158

20. 3 hydroxyacyl Coa dehydratase   3R  3 hydroxy  5Z  dodedecenyl CoA
   (R)-Hydroxydodecanoyl-5-en-CoA ⇌ Trans cis dodedeca 2 5 dienoyl CoA + H2O  (cytosol)
   Genes: k141_62_56

21. R hydroxy acyl CoA thioesterase  C121
   (R)-Hydroxydodecanoyl-5-en-CoA + H2O → 3 Hydroxydodecanoic 5 en acid + CoA + H+  (cytosol)

22. R 3 Hydroxyacid Acyl CoA Synthetase  C121
   3 Hydroxydodecanoic 5 en acid + ATP + CoA → (R)-Hydroxydodecanoyl-5-en-CoA + AMP + Diphosphate  (cytosol)
   Genes: k141_14_13

23. R  Hydroxyacyl CoANADP oxidoreductase
   3 oxo 6Z dodedecenyl CoA + H+ + NADPH ⇌ 3 hydroxy 6Z dodedecenyl CoA + NADP+  (cytosol)
   Genes: k141_79_158

24. 3 hydroxyacyl Coa dehydratase   R  3 hydroxy  6Z  dodedecenyl CoA
   3 hydroxy 6Z dodedecenyl CoA ⇌ Trans cis dodedec 2 6 dienoyl CoA + H2O  (cytosol)
   Genes: k141_62_56

25. R hydroxy acyl CoA thioesterase  C121d6
   3 hydroxy 6Z dodedecenyl CoA + H2O → 3 Hydroxydodecanoic 6 en acid + CoA + H+  (cytosol)

26. R 3 Hydroxyacid Acyl CoA Synthetase  C121d6
   3 Hydroxydodecanoic 6 en acid + ATP + CoA → 3 hydroxy 6Z dodedecenyl CoA + AMP + Diphosphate  (cytosol)
   Genes: k141_14_13

27. 3R  3 Hydroxyacyl CoANADP oxidoreductase, EC 1.1.1.36
   3-Oxotetradecanoyl-CoA + H+ + NADPH ⇌ (R)-3-hydroxytetradecanoyl-coa + NADP+  (cytosol)
   Genes: k141_79_158

28. 3 hydroxyacyl Coa dehydratase   3R  3 hydroxytetradecanoyl CoA
   (R)-3-hydroxytetradecanoyl-coa ⇌ H2O + Trans-Tetradec-2-enoyl-CoA  (cytosol)
   Genes: k141_62_56

29. R hydroxy acyl CoA thioesterase  C140
   (R)-3-hydroxytetradecanoyl-coa + H2O → 3 Hydroxytetradecanoic acid + CoA + H+  (cytosol)

30. R 3 Hydroxyacid Acyl CoA Synthetase  C140
   3 Hydroxytetradecanoic acid + ATP + CoA → (R)-3-hydroxytetradecanoyl-coa + AMP + Diphosphate  (cytosol)
   Genes: k141_14_13

31. R  Hydroxyacyl CoANADP oxidoreductase
   3 oxo 5Z tetradecenyl CoA + H+ + NADPH ⇌ 3 hydroxy 5Z tetradecenyl CoA + NADP+  (cytosol)
   Genes: k141_79_158

32. 3 hydroxyacyl Coa dehydratase   3R  3 hydroxy  5Z  tetradecenyl CoA
   3 hydroxy 5Z tetradecenyl CoA ⇌ H2O + Trans cis tetradeca 2 5 dienoyl CoA  (cytosol)
   Genes: k141_62_56

33. R hydroxy acyl CoA thioesterase  C141
   3 hydroxy 5Z tetradecenyl CoA + H2O → 3 hydroxy 5Z tetradecenic acid + CoA + H+  (cytosol)

34. R 3 Hydroxyacid Acyl CoA Synthetase  C141
   3 hydroxy 5Z tetradecenic acid + ATP + CoA → 3 hydroxy 5Z tetradecenyl CoA + AMP + Diphosphate  (cytosol)
   Genes: k141_14_13

35. R  Hydroxyacyl CoANADP oxidoreductase
   3 oxo 7Z tetradecenyl CoA + H+ + NADPH ⇌ (R)-3-hydroxy-cis-myristol-7-eoyl-CoA + NADP+  (cytosol)
   Genes: k141_79_158

36. 3 hydroxyacyl Coa dehydratase   3R  3 hydroxy  7Z  tetradecenyl CoA
   (R)-3-hydroxy-cis-myristol-7-eoyl-CoA ⇌ H2O + Trans cis tetradeca 2 7 dienoyl CoA  (cytosol)
   Genes: k141_62_56

37. R hydroxy acyl CoA thioesterase  C141
   (R)-3-hydroxy-cis-myristol-7-eoyl-CoA + H2O → 3 hydroxy cis myristol 7 en + CoA + H+  (cytosol)

38. R 3 Hydroxyacid Acyl CoA Synthetase  C141
   3 hydroxy cis myristol 7 en + ATP + CoA → (R)-3-hydroxy-cis-myristol-7-eoyl-CoA + AMP + Diphosphate  (cytosol)
   Genes: k141_14_13

39. R  Hydroxyacyl CoANADP oxidoreductase
   3 oxo 5Z 8Z tetradec dienyl CoA + H+ + NADPH ⇌ 3 hydroxy 5Z 8Z tetradecedienyl CoA + NADP+  (cytosol)
   Genes: k141_79_158

40. 3 hydroxyacyl Coa dehydratase   3R  3 hydroxy 5Z 8Z  tetradecedienyl CoA
   3 hydroxy 5Z 8Z tetradecedienyl CoA ⇌ H2O + Trans cis cis tetradec 2 5 8 trienoyl CoA  (cytosol)
   Genes: k141_62_56

41. R hydroxy acyl CoA thioesterase  C142
   3 hydroxy 5Z 8Z tetradecedienyl CoA + H2O → 3 hydroxy 5Z 8Z tetradecedienic acid + CoA + H+  (cytosol)

42. R 3 Hydroxyacid Acyl CoA Synthetase  C142
   3 hydroxy 5Z 8Z tetradecedienic acid + ATP + CoA → 3 hydroxy 5Z 8Z tetradecedienyl CoA + AMP + Diphosphate  (cytosol)
   Genes: k141_14_13

43. 3R  3 Hydroxyacyl CoANADP oxidoreductase, EC 1.1.1.36
   3-Oxohexanoyl-CoA + H+ + NADPH ⇌ (R)-Hydroxyhexanoyl-CoA + NADP+  (cytosol)
   Genes: k141_79_158

44. 3 hydroxyacyl Coa dehydratase   3R  3 hydroxyhexanoyl CoA
   (R)-Hydroxyhexanoyl-CoA ⇌ H2O + Trans-Hex-2-enoyl-CoA  (cytosol)
   Genes: k141_62_56

45. R hydroxy acyl CoA thioesterase  C60
   (R)-Hydroxyhexanoyl-CoA + H2O → 3 hydroxyhexanoic acid + CoA + H+  (cytosol)

46. R 3 Hydroxyacid Acyl CoA Synthetase  C60
   3 hydroxyhexanoic acid + ATP + CoA → (R)-Hydroxyhexanoyl-CoA + AMP + Diphosphate  (cytosol)
   Genes: k141_14_13

47. 3R  3 Hydroxyacyl CoANADP oxidoreductase
   3 oxoheptanoyl CoA + H+ + NADPH ⇌ 3 Hydroxyheptanoyl CoA + NADP+  (cytosol)
   Genes: k141_79_158

48. 3 hydroxyacyl Coa dehydratase   3R  3 hydroxyheptanoyl CoA
   3 Hydroxyheptanoyl CoA ⇌ H2O + Hep 2 enoyl CoA  (cytosol)
   Genes: k141_62_56

49. R hydroxy acyl CoA thioesterase  C70
   3 Hydroxyheptanoyl CoA + H2O → 3 hydroxyheptanoic acid + CoA + H+  (cytosol)

50. R 3 Hydroxyacid Acyl CoA Synthetase  C70
   3 hydroxyheptanoic acid + ATP + CoA → 3 Hydroxyheptanoyl CoA + AMP + Diphosphate  (cytosol)
   Genes: k141_14_13

51. 3R  3 Hydroxyacyl CoANADP oxidoreductase
   3 Oxononanoyl CoA + H+ + NADPH ⇌ 3 Hydroxynonanoyl CoA + NADP+  (cytosol)
   Genes: k141_79_158

52. 3 hydroxyacyl Coa dehydratase   3R  3 hydroxynonanoyl CoA
   3 Hydroxynonanoyl CoA ⇌ H2O + Nona 2 enoyl CoA  (cytosol)
   Genes: k141_62_56

53. R hydroxy acyl CoA thioesterase  C90
   3 Hydroxynonanoyl CoA + H2O → 3 hydroxynonanoic acid + CoA + H+  (cytosol)

54. R 3 Hydroxyacid Acyl CoA Synthetase  C90
   3 hydroxynonanoic acid + ATP + CoA → 3 Hydroxynonanoyl CoA + AMP + Diphosphate  (cytosol)
   Genes: k141_14_13

55. R  Hydroxyacyl CoANADP oxidoreductase
   3 Oxophenyldecanoyl CoA + H+ + NADPH ⇌ 3 Hydroxyphenyldecanoyl CoA + NADP+  (cytosol)
   Genes: k141_79_158

56. 3 hydroxyacyl Coa dehydratase   3R  3 hydroxyphenyldecanoyl CoA
   3 Hydroxyphenyldecanoyl CoA ⇌ H2O + Phenyl deca 2 enoyl CoA  (cytosol)
   Genes: k141_62_56

57. R hydroxy phenyl acyl CoA thioesterase  Phenyl C100
   3 Hydroxyphenyldecanoyl CoA + H2O → 3 Hydroxy 10 phenyldecanoic acid + CoA + H+  (cytosol)

58. R 3 Hydroxyacid Acyl CoA Synthetase  Phenyl C100
   3 Hydroxy 10 phenyldecanoic acid + ATP + CoA → 3 Hydroxyphenyldecanoyl CoA + AMP + Diphosphate  (cytosol)
   Genes: k141_14_13

59. R  Hydroxyacyl CoANADP oxidoreductase
   3 Oxophenylbutanoyl CoA + H+ + NADPH ⇌ 3 Hydroxyphenylbutanoyl CoA + NADP+  (cytosol)
   Genes: k141_79_158

60. 3 hydroxyacyl Coa dehydratase   3R  3 hydroxyphenylbutanoyl CoA
   3 Hydroxyphenylbutanoyl CoA ⇌ H2O + 4 Phenyl but 2 enoyl CoA  (cytosol)
   Genes: k141_62_56

61. R hydroxy phenyl acyl CoA thioesterase  Phenyl C40
   3 Hydroxyphenylbutanoyl CoA + H2O → 3 Hydroxyphenylbutanoic acid + CoA + H+  (cytosol)

62. R 3 Hydroxyacid Acyl CoA Synthetase  Phenyl C40
   3 Hydroxyphenylbutanoic acid + ATP + CoA → 3 Hydroxyphenylbutanoyl CoA + AMP + Diphosphate  (cytosol)
   Genes: k141_14_13

63. R  Hydroxyacyl CoANADP oxidoreductase
   3 Oxophenylpentanoyl CoA + H+ + NADPH ⇌ 3 Hydroxyphenylpentanoyl CoA + NADP+  (cytosol)
   Genes: k141_79_158

64. 3 hydroxyacyl Coa dehydratase   3R  3 hydroxyphenylpentanoyl CoA
   3 Hydroxyphenylpentanoyl CoA ⇌ H2O + Phenyl pent 2 enoyl CoA  (cytosol)
   Genes: k141_62_56

65. R hydroxy phenyl acyl CoA thioesterase  Phenyl C50
   3 Hydroxyphenylpentanoyl CoA + H2O → 3 Hydroxy 5 phenylpentanoic acic + CoA + H+  (cytosol)

66. R 3 Hydroxyacid Acyl CoA Synthetase  Phenyl C50
   3 Hydroxy 5 phenylpentanoic acic + ATP + CoA → 3 Hydroxyphenylpentanoyl CoA + AMP + Diphosphate  (cytosol)
   Genes: k141_14_13

67. R  Hydroxyacyl CoANADP oxidoreductase
   3 Oxophenylhexanoyl CoA + H+ + NADPH ⇌ 3 Hydroxyphenylhexanoyl CoA + NADP+  (cytosol)
   Genes: k141_79_158

68. 3 hydroxyacyl Coa dehydratase   3R  3 hydroxyphenylhexanoyl CoA
   3 Hydroxyphenylhexanoyl CoA ⇌ H2O + Phenyl hexa 2 enoyl CoA  (cytosol)
   Genes: k141_62_56

69. R hydroxy phenyl acyl CoA thioesterase  Phenyl C60
   3 Hydroxyphenylhexanoyl CoA + H2O → 3 Hydroxy 6 phenylhexanoic acid + CoA + H+  (cytosol)

70. R 3 Hydroxyacid Acyl CoA Synthetase  Phenyl C60
   3 Hydroxy 6 phenylhexanoic acid + ATP + CoA → 3 Hydroxyphenylhexanoyl CoA + AMP + Diphosphate  (cytosol)
   Genes: k141_14_13

71. R  Hydroxyacyl CoANADP oxidoreductase
   3 Oxophenylheptanoyl CoA + H+ + NADPH ⇌ 3 Hydroxyphenylheptanoyl CoA + NADP+  (cytosol)
   Genes: k141_79_158

72. 3 hydroxyacyl Coa dehydratase   3R  3 hydroxyphenylheptanoyl CoA
   3 Hydroxyphenylheptanoyl CoA ⇌ H2O + Phenyl hepta 2 enoyl CoA  (cytosol)
   Genes: k141_62_56

73. R hydroxy phenyl acyl CoA thioesterase  Phenyl C70
   3 Hydroxyphenylheptanoyl CoA + H2O → 3 Hydroxy 7 phenylheptanoic acid + CoA + H+  (cytosol)

74. R 3 Hydroxyacid Acyl CoA Synthetase  Phenyl C70
   3 Hydroxy 7 phenylheptanoic acid + ATP + CoA → 3 Hydroxyphenylheptanoyl CoA + AMP + Diphosphate  (cytosol)
   Genes: k141_14_13

75. R  Hydroxyacyl CoANADP oxidoreductase
   3 Oxophenyloctanoyl CoA + H+ + NADPH ⇌ 3 Hydroxyphenyloctanoyl CoA + NADP+  (cytosol)
   Genes: k141_79_158

76. 3 hydroxyacyl Coa dehydratase   3R  3 hydroxyphenyloctanoyl CoA
   3 Hydroxyphenyloctanoyl CoA ⇌ H2O + Phenyl octa 2 enoyl CoA  (cytosol)
   Genes: k141_62_56

77. R hydroxy phenyl acyl CoA thioesterase  Phenyl C80
   3 Hydroxyphenyloctanoyl CoA + H2O → 3 Hydroxy 8 phenyloctanoic acid + CoA + H+  (cytosol)

78. R 3 Hydroxyacid Acyl CoA Synthetase  Phenyl C80
   3 Hydroxy 8 phenyloctanoic acid + ATP + CoA → 3 Hydroxyphenyloctanoyl CoA + AMP + Diphosphate  (cytosol)
   Genes: k141_14_13

79. R  Hydroxyacyl CoANADP oxidoreductase
   3 Oxophenylnonanoyl CoA + H+ + NADPH ⇌ 3 Hydroxyphenylnonanoyl CoA + NADP+  (cytosol)
   Genes: k141_79_158

80. 3 hydroxyacyl Coa dehydratase   3R  3 hydroxyphenylnonanoyl CoA
   3 Hydroxyphenylnonanoyl CoA ⇌ H2O + Phenyl nona 2 enoyl CoA  (cytosol)
   Genes: k141_62_56

81. R hydroxy phenyl acyl CoA thioesterase  Phenyl C90
   3 Hydroxyphenylnonanoyl CoA + H2O → 3 Hydroxy 9 phenylnonanoic acid + CoA + H+  (cytosol)

82. R 3 Hydroxyacid Acyl CoA Synthetase  Phenyl C90
   3 Hydroxy 9 phenylnonanoic acid + ATP + CoA → 3 Hydroxyphenylnonanoyl CoA + AMP + Diphosphate  (cytosol)
   Genes: k141_14_13

83. R  Hydroxyacyl CoANADP oxidoreductase
   3 Oxo 6 acetylthiohexanoyl CoA + H+ + NADPH ⇌ 3 Hydroxy 6 acetylthiohexanoyl CoA + NADP+  (cytosol)
   Genes: k141_79_158

84. 3 hydroxyacyl Coa dehydratase   3R  3 hydroxy 6 acetylthiohexanoyl CoA
   3 Hydroxy 6 acetylthiohexanoyl CoA ⇌ 6 acetylthiohex 2 enoyl CoA + H2O  (cytosol)
   Genes: k141_62_56

85. R hydroxy acetylthio acyl CoA thioesterase  Acetylthio C60
   3 Hydroxy 6 acetylthiohexanoyl CoA + H2O → 3 Hydroxy 6acetylthiohexanoic acid + CoA + H+  (cytosol)

86. R 3 Hydroxyacid Acyl CoA Synthetase  Acetylthio C60
   3 Hydroxy 6acetylthiohexanoic acid + ATP + CoA → 3 Hydroxy 6 acetylthiohexanoyl CoA + AMP + Diphosphate  (cytosol)
   Genes: k141_14_13

87. R 3 Hydroxyacid Acyl CoA Synthetase  C160
   3 Hydroxyhexadecanoic acid + ATP + CoA → 3 Hydroxyhexadecanoyl CoA + AMP + Diphosphate  (cytosol)
   Genes: k141_14_13

88. 3 hydroxyacyl Coa dehydratase   3R  3 hydroxyhexadecanoyl CoA
   3 Hydroxyhexadecanoyl CoA ⇌ H2O + Trans-Hexadec-2-enoyl-CoA  (cytosol)
   Genes: k141_62_56

89. R hydroxy acyl CoA thioesterase  C160
   3 Hydroxyhexadecanoyl CoA + H2O → 3 Hydroxyhexadecanoic acid + CoA + H+  (cytosol)

90. R 3 Hydroxyacid Acyl CoA Synthetase  C50
   3 Hydroxypentanoic acid + ATP + CoA → 3 Hydroxpypentoyl CoA + AMP + Diphosphate  (cytosol)
   Genes: k141_14_13

91. 3 hydroxyacyl Coa dehydratase   3R  3 hydroxypentanoyl CoA
   3 Hydroxpypentoyl CoA ⇌ H2O + Pent-2-enoyl-CoA  (cytosol)
   Genes: k141_62_56

92. R hydroxy acyl CoA thioesterase  C50
   3 Hydroxpypentoyl CoA + H2O → 3 Hydroxypentanoic acid + CoA + H+  (cytosol)

93. R 3 Hydroxyacid Acyl CoA Synthetase  Acetylthio C40
   3 Hydroxy 4 acetylthiobutanoic acid + ATP + CoA → 3 Hydroxy 4 acetylthiobutanyl CoA + AMP + Diphosphate  (cytosol)
   Genes: k141_14_13

94. 3 hydroxyacyl Coa dehydratase   3R  3 hydroxy 4 acetylthiobutanoyl CoA
   3 Hydroxy 4 acetylthiobutanyl CoA ⇌ 4 acetylthiobut 2 enoyl CoA + H2O  (cytosol)
   Genes: k141_62_56

95. R hydroxy acetylthio acyl CoA thioesterase  Acetylthio C40
   3 Hydroxy 4 acetylthiobutanyl CoA + H2O → 3 Hydroxy 4 acetylthiobutanoic acid + CoA + H+  (cytosol)

Genes: k141_14_13, k141_62_56, k141_79_158

Subsystem: PHAs Metabolism